AGORA2 Bifidobacterium longum longum BBMN68: NAD metabolism
Organism: Bifidobacterium longum longum BBMN68
16 reactions and 17 genes.

1. L-aspartate oxidase (ASPO1), EC 1.4.3.16
   L-aspartate + H2O + O2 -> Hydrogen peroxide + Ammonium + Oxaloacetate  (cytosol)
   Genes: 890402.8.peg.275

2. L-aspartate oxidase (ASPO6), EC 1.4.3.16
   L-aspartate + O2 -> Hydrogen peroxide + H+ + Iminoaspartate  (cytosol)
   Genes: 890402.3.277.peg

3. quinolinate synthase (QULNS), EC 4.1.99.-
   Dihydroxyacetone phosphate + Iminoaspartate -> 2 H2O + phosphate + quinolinate(2-)  (cytosol)
   Genes: 890402.3.276.peg

4. Nicotinate-Nucleotide Diphosphorylase (Carboxylating) (NNDPR), EC 2.4.2.19
   2 H+ + 5-Phospho-alpha-D-ribose 1-diphosphate + quinolinate(2-) -> CO2 + Nicotinate D-ribonucleotide + Diphosphate  (cytosol)
   Genes: 890402.3.278.peg

5. Nicotinate-Nucleotide Adenylyltransferase (NNATr), EC 2.7.7.1, 2.7.7.18
   ATP + H+ + Nicotinate D-ribonucleotide -> Deamino-NAD+ + Diphosphate  (cytosol)
   Genes: 890402.3.798_4.peg

6. NAD synthase (nh3) (NADS1), EC 6.3.1.5, 6.3.5.1
   ATP + Deamino-NAD+ + Ammonium -> AMP + H+ + NAD+ + Diphosphate  (cytosol)
   Genes: 890402.3.720.peg

7. NAD Synthase (Glutamine-Hydrolysing) (NADS2), EC 6.3.5.1
   ATP + Deamino-NAD+ + L-glutamine + H2O -> AMP + L-glutamate + H+ + NAD+ + Diphosphate  (cytosol)
   Genes: 890402.8.peg.724

8. Nicotinate-nucleotide dimethylbenzimidazole phosphoribosyltransferase (NNDMBRT), EC 2.4.2.21
   5,6-Dimethylbenzimidazole + Nicotinate D-ribonucleotide -> N1-(5-Phospho-alpha-D-ribosyl)-5,6-dimethylbenzimidazole + H+ + Nicotinate  (cytosol)

9. NAPRTase (NAPRT), EC 2.4.2.11
   H+ + Nicotinate + 5-Phospho-alpha-D-ribose 1-diphosphate -> Nicotinate D-ribonucleotide + Diphosphate  (cytosol)
   Genes: 890402.8.peg.1081

10. Nicotinate D-Ribonucleotide Phosphohydrolase (NT5C), EC 3.1.3.-, 3.1.3.5
   H2O + Nicotinate D-ribonucleotide -> Nicotinate D-ribonucleoside + phosphate  (cytosol)
   Genes: 890402.8.peg.56 or 890402.8.peg.68 or 890402.8.peg.67

11. L-aspartate oxidase (ASPO7), EC 1.4.3.16
   L-aspartate + FMN -> Reduced FMN + H+ + Iminoaspartate  (cytosol)
   Genes: 890402.8.peg.277

12. NAD Kinase (NADK), EC 2.7.1.23
   ATP + NAD+ -> ADP + H+ + NADP+  (cytosol)
   Genes: 890402.8.peg.820

13. NAD kinase (dTTP) (NADK2), EC 2.7.1.23
   dTTP + NAD+ -> dTDP + H+ + NADP+  (cytosol)
   Genes: 890402.8.peg.820

14. nicotinamidase (NNAM), EC 3.5.1.19
   H2O + Nicotinamide -> Nicotinate + Ammonium  (cytosol)
   Genes: 890402.8.peg.658

15. NAD(P) transhydrogenase (B-specific) (THD1), EC 1.6.1.1
   NAD+ + NADPH <-> NADH + NADP+  (cytosol)
   Genes: (890402.8.peg.614 or 890402.8.peg.613) or 890402.8.peg.612

16. NAD(P) transhydrogenase (THD2), EC 1.6.1.1
   2 H+ [extracellular space] + NADH [cytosol] + NADP+ [cytosol] -> 2 H+ [cytosol] + NAD+ [cytosol] + NADPH [cytosol]
   Genes: 890402.8.peg.612 and (890402.8.peg.614 or 890402.8.peg.613)